AGORA2 Staphylococcus aureus subsp aureus CIG1605: Folate metabolism
Organism: Staphylococcus aureus subsp aureus CIG1605
24 reactions and 18 genes.

1. 4-amino-4-deoxychorismate synthase (ADCS), EC 2.6.1.85
   chorismate + L-glutamine => 4-amino-4-deoxychorismate + L-glutamate  (cytosol)
   Genes: 931438.3.1290_21.peg or 931438.3.1291_22.peg

2. 4-aminobenzoate synthase (ADCL), EC 4.1.3.38
   4-amino-4-deoxychorismate => 4-Aminobenzoate + proton + Pyruvate  (cytosol)
   Genes: 931438.3.1292.peg

3. dihydropteroate synthase (DHPS), EC 2.5.1.15
   2-Amino-4-hydroxy-6-hydroxymethyl-7,8-dihydropteridine + 4-Aminobenzoate => Dihydropteroate + Water  (cytosol)
   Genes: DH35_RS09540

4. dihydrofolate synthase (DHFS), EC 6.3.2.12
   ATP + Dihydropteroate + L-glutamate => ADP + 7,8-Dihydrofolate + proton + hydrogenphosphate  (cytosol)
   Genes: 931438.3.2448_11_19.peg

5. dihydrofolate reductase (DHFOR2), EC 1.5.1.3
   7,8-Dihydrofolate + Nicotinamide adenine dinucleotide phosphate <=> Folate + Nicotinamide adenine dinucleotide phosphate - reduced  (cytosol)
   Genes: DH35_RS14870

6. Dihydrofolate Reductase (DHFR), EC 1.5.1.3
   7,8-Dihydrofolate + proton + Nicotinamide adenine dinucleotide phosphate - reduced <=> Nicotinamide adenine dinucleotide phosphate + 5,6,7,8-Tetrahydrofolate  (cytosol)
   Genes: 931438.3.2145_12.peg

7. TetrahydrofolateL-glutamate gamma-ligase (ADP-forming) (FPGS_tm), EC 6.3.2.17
   ATP + L-glutamate + 5,6,7,8-Tetrahydrofolate => ADP + proton + hydrogenphosphate + Tetrahydrofolyl-[Glu](2)  (cytosol)
   Genes: 931438.3.2448_11_19.peg

8. Formate-Tetrahydrofolate Ligase (FTHFL), EC 6.3.2.17
   ATP + Formate + 5,6,7,8-Tetrahydrofolate => 10-Formyltetrahydrofolate + ADP + hydrogenphosphate  (cytosol)
   Genes: DH35_RS16630

9. Folylpolyglutamate Synthetase (10Fthf) (FPGS7), EC 6.3.2.17
   10-Formyltetrahydrofolate + ATP + 4 L-glutamate => 10-formyltetrahydrofolate-[Glu](5) + ADP + 3 Water + proton + hydrogenphosphate  (cytosol)
   Genes: DH35_RS16305 and DH35_RS16305

10. Methenyltetrahydrofolate Cyclohydrolase (MTHFC), EC 3.5.4.9
   Water + 5,10-Methenyltetrahydrofolate <=> 10-Formyltetrahydrofolate + proton  (cytosol)
   Genes: DH35_RS16630 or (DH35_RS12055 and DH35_RS12055)

11. dihydropteroate synthase (FOLD3), EC 2.5.1.15
   2-Amino-4-hydroxy-6-hydroxymethyl-7,8-dihydropteridine diphosphate + 4-Aminobenzoate => Dihydropteroate + Diphosphate  (cytosol)
   Genes: 931438.3.1048.peg

12. alkaline phosphatase (Dihydroneopterin) (AKP1), EC 3.1.3.1
   7,8-dihydroneopterin 3-triphosphate(4-) + 3 Water => Dihydroneopterin + 2 proton + 3 hydrogenphosphate  (cytosol)
   Genes: DH35_RS06715

13. dihydroneopterin aldolase (DHNPA), EC 4.1.2.25
   Dihydroneopterin => 2-Amino-4-hydroxy-6-hydroxymethyl-7,8-dihydropteridine + glycolaldehyde  (cytosol)
   Genes: 931438.3.1049_7.peg

14. 2-amino-4-hydroxy-6-hydroxymethyldihydropteridine diphosphokinase (HPPK), EC 2.7.6.3
   2-Amino-4-hydroxy-6-hydroxymethyl-7,8-dihydropteridine + ATP => 2-Amino-4-hydroxy-6-hydroxymethyl-7,8-dihydropteridine diphosphate + AMP + proton  (cytosol)
   Genes: 931438.3.1050.peg

15. Meso-diaminopimelate D-dehydrogenase (DAPMDH), EC 1.4.1.16
   meso-2,6-Diaminoheptanedioate + Water + Nicotinamide adenine dinucleotide phosphate <=> proton + L-2-Amino-6-oxopimelate + Nicotinamide adenine dinucleotide phosphate - reduced + Ammonium  (cytosol)
   Genes: 931438.3.2119.peg

16. Dihydroneopterin triphosphate pyrophosphatase (DNTPPA), EC 3.6.1.-
   7,8-dihydroneopterin 3-triphosphate(4-) + Water => Dihydroneopterin monophosphate + proton + Diphosphate  (cytosol)

17. Dihydroneopterin monophosphate dephosphorylase (DNMPPA), EC 3.6.1.-
   Dihydroneopterin monophosphate + Water => Dihydroneopterin + hydrogenphosphate  (cytosol)

18. 5-Formethyltetrahydrofolate Cyclo-Ligase (FTHFCL), EC 6.3.3.2
   5-formyltetrahydrofolate(2-) + ATP => ADP + 5,10-Methenyltetrahydrofolate + hydrogenphosphate  (cytosol)
   Genes: DH35_RS15765

19. Methylenetetrahydrofolate Dehydrogenase (NADP) (MTHFD), EC 1.5.1.5
   5,10-Methylenetetrahydrofolate + Nicotinamide adenine dinucleotide phosphate <=> 5,10-Methenyltetrahydrofolate + Nicotinamide adenine dinucleotide phosphate - reduced  (cytosol)
   Genes: DH35_RS12055 and DH35_RS12055

20. methylenetetrahydrofolate reductase NADPH2 (METFR), EC 1.5.1.20
   5-Methyltetrahydrofolate + Nicotinamide adenine dinucleotide phosphate <=> 2 proton + 5,10-Methylenetetrahydrofolate + Nicotinamide adenine dinucleotide phosphate - reduced  (cytosol)
   Genes: DH35_RS08775

21. GTP 7, 8-8, 9-Dihydrolase (r0120), EC 3.5.4.16
   GTP + Water => Formamidopyrimidine nucleoside triphosphate  (cytosol)
   Genes: DH35_RS09880

22. Formamidopyrimidine Nucleoside Triphosphate 7, 8-8, 9-Dihydrolase (r0775), EC 3.5.4.16
   Formamidopyrimidine nucleoside triphosphate + Water => 2,5-Diaminopyrimidine nucleoside triphosphate + Formate + proton  (cytosol)
   Genes: DH35_RS09880

23. GTP 7, 8-8, 9-Dihydrolase (r0777), EC 3.5.4.16
   2,5-Diaminopyrimidine nucleoside triphosphate => 2,5-Diamino-6-(5-triphosphoryl-3,4-trihydroxy-2-oxopentyl)- amino-4-oxopyrimidine  (cytosol)
   Genes: DH35_RS09880

24. 2-Amino-4-Hydroxy-6- (Erythro-1, 2, 3-Trihydroxypropyl) Dihydropteridine Triphosphate 7, 8-8, 9-Dihydrolase (r0708), EC 3.5.4.16
   7,8-dihydroneopterin 3-triphosphate(4-) + Water => 2,5-Diamino-6-(5-triphosphoryl-3,4-trihydroxy-2-oxopentyl)- amino-4-oxopyrimidine  (cytosol)
   Genes: DH35_RS09880

Genes: 931438.3.1292.peg, 931438.3.1290_21.peg, 931438.3.1291_22.peg, DH35_RS06715, 931438.3.2119.peg, DH35_RS14870, 931438.3.2145_12.peg, 931438.3.2448_11_19.peg, 931438.3.1049_7.peg, DH35_RS09540, 931438.3.1048.peg, DH35_RS16305, DH35_RS15765, DH35_RS16630, 931438.3.1050.peg, DH35_RS08775, DH35_RS12055, DH35_RS09880